Pathway: Carbon metabolism - Methanosphaera sp. BMS
KEGG pathway metb01200
Organism: Methanosphaera sp. BMS (Prokaryotes > Archaea > Methanobacteriota > Methanosphaera)
Projected from a reference pathway through KEGG orthologs, so not all of it need apply to this organism.
Only part of this genome's gene assignments is listed here.
Class: Pathway map

[Glycolysis, core module involving three-carbon compounds (module M00002, complete in this genome)]
Step 1: Glycerone phosphate <=> D-Glyceraldehyde 3-phosphate. D-Glyceraldehyde 3-phosphate <=> Glycerone phosphate (R01015, EC 5.3.1.1). Catalysed by triosephosphate isomerase (TIM): AW729_08600.
Step 2: D-Glyceraldehyde 3-phosphate <=> 3-Phospho-D-glyceroyl phosphate. D-Glyceraldehyde 3-phosphate + Orthophosphate + NAD+ <=> 3-Phospho-D-glyceroyl phosphate + NADH + H+ (R01061, EC 1.2.1.59). Catalysed by glyceraldehyde-3-phosphate dehydrogenase (NAD(P)+) (phosphorylating): AW729_08800. Alternatively: D-Glyceraldehyde 3-phosphate + Orthophosphate + NADP+ <=> 3-Phospho-D-glyceroyl phosphate + NADPH + H+ (R01063, EC 1.2.1.59). Catalysed by glyceraldehyde-3-phosphate dehydrogenase (NAD(P)+) (phosphorylating): AW729_08800.
Step 3: 3-Phospho-D-glyceroyl phosphate <=> 3-Phospho-D-glycerate. ATP + 3-Phospho-D-glycerate <=> ADP + 3-Phospho-D-glyceroyl phosphate (R01512, EC 2.7.2.3). Catalysed by phosphoglycerate kinase: AW729_08605.
Step 4: 3-Phospho-D-glycerate <=> 2-Phospho-D-glycerate. 2-Phospho-D-glycerate <=> 3-Phospho-D-glycerate (R01518, EC 5.4.2.12). Catalysed by 2,3-bisphosphoglycerate-independent phosphoglycerate mutase: AW729_03625, AW729_09140.
Step 5: 2-Phospho-D-glycerate <=> Phosphoenolpyruvate. 2-Phospho-D-glycerate <=> Phosphoenolpyruvate + H2O (R00658, EC 4.2.1.11). Catalysed by enolase 1/2/3: AW729_01775.
Step 6: Phosphoenolpyruvate => Pyruvate. ATP + Pyruvate <=> ADP + Phosphoenolpyruvate (R00200, EC 2.7.1.40). Catalysed by pyruvate kinase: AW729_02970.

[Incomplete reductive citrate cycle, acetyl-CoA => oxoglutarate (module M00620, complete in this genome)]
Step 1: Acetyl-CoA <=> Pyruvate. 2 Reduced ferredoxin + Acetyl-CoA + CO2 + 2 H+ <=> 2 Oxidized ferredoxin + Pyruvate + CoA (R01196, EC 1.2.7.1, 1.2.7.11). Catalysed by pyruvate ferredoxin oxidoreductase alpha subunit: porA (AW729_05410); pyruvate ferredoxin oxidoreductase beta subunit: AW729_05405; pyruvate ferredoxin oxidoreductase delta subunit: AW729_05415; pyruvate ferredoxin oxidoreductase gamma subunit: AW729_05420; 2-oxoglutarate/2-oxoacid ferredoxin oxidoreductase subunit alpha: AW729_08560; 2-oxoglutarate/2-oxoacid ferredoxin oxidoreductase subunit beta: AW729_08565.
Step 2: Pyruvate => Oxaloacetate. ATP + Pyruvate + HCO3- <=> ADP + Orthophosphate + Oxaloacetate (R00344, EC 6.4.1.1). Catalysed by pyruvate carboxylase subunit A: AW729_02765; pyruvate carboxylase subunit B: AW729_09895.
Step 3: Oxaloacetate <=> (S)-Malate. (S)-Malate + NAD+ <=> Oxaloacetate + NADH + H+ (R00342, EC 1.1.1.37). Catalysed by malate dehydrogenase: AW729_04695.
Step 4: (S)-Malate <=> Fumarate. (S)-Malate <=> Fumarate + H2O (R01082, EC 4.2.1.2). Catalysed by fumarate hydratase subunit alpha: AW729_05395; fumarate hydratase subunit beta: AW729_03355.
Step 5: Fumarate <=> Succinate. Fumarate + Coenzyme M + Coenzyme B <=> Succinate + Coenzyme M 7-mercaptoheptanoylthreonine-phosphate heterodisulfide (R10660, EC 1.3.4.1). Catalysed by fumarate reductase (CoM/CoB) subunit A: sdhA (AW729_06205); fumarate reductase (CoM/CoB) subunit B: AW729_10665.
Step 6: Succinate <=> Succinyl-CoA. ATP + Succinate + CoA <=> ADP + Orthophosphate + Succinyl-CoA (R00405, EC 6.2.1.5). Catalysed by succinyl-CoA synthetase alpha subunit: AW729_04295; succinyl-CoA synthetase beta subunit: AW729_08575.
Step 7: Succinyl-CoA <=> 2-Oxoglutarate. 2 Reduced ferredoxin + Succinyl-CoA + CO2 + 2 H+ <=> 2 Oxidized ferredoxin + 2-Oxoglutarate + CoA (R01197, EC 1.2.7.11, 1.2.7.3). Catalysed by 2-oxoglutarate/2-oxoacid ferredoxin oxidoreductase subunit alpha: AW729_08560; 2-oxoglutarate/2-oxoacid ferredoxin oxidoreductase subunit beta: AW729_08565; 2-oxoglutarate ferredoxin oxidoreductase subunit delta: AW729_08555; 2-oxoglutarate ferredoxin oxidoreductase subunit gamma: AW729_08570.

[Methanogenesis, methanol => methane (module M00356, complete in this genome)]
Step 1: Methanol => 2-(Methylthio)ethanesulfonate. Methanol + Coenzyme M <=> 2-(Methylthio)ethanesulfonate + H2O (R09098, EC 2.1.1.246, 2.1.1.90). Catalysed by methanol---5-hydroxybenzimidazolylcobamide Co-methyltransferase: AW729_03460, AW729_06185; [methyl-Co(III) methanol/glycine betaine-specific corrinoid protein]:coenzyme M methyltransferase: AW729_02405, AW729_06195, AW729_10490; methanol corrinoid protein: AW729_03465, AW729_06180.
Step 2: 2-(Methylthio)ethanesulfonate + Coenzyme B => Methane + Coenzyme M 7-mercaptoheptanoylthreonine-phosphate heterodisulfide. Coenzyme B + 2-(Methylthio)ethanesulfonate <=> Coenzyme M 7-mercaptoheptanoylthreonine-phosphate heterodisulfide + Methane (R04541, EC 2.8.4.1). Catalysed by methyl-coenzyme M reductase alpha subunit: AW729_05480; methyl-coenzyme M reductase beta subunit: AW729_05495; methyl-coenzyme M reductase gamma subunit: AW729_05485.
Step 3: Coenzyme M 7-mercaptoheptanoylthreonine-phosphate heterodisulfide => Coenzyme B. Coenzyme B + Coenzyme M + 2 Oxidized ferredoxin <=> Coenzyme M 7-mercaptoheptanoylthreonine-phosphate heterodisulfide + 2 Reduced ferredoxin + 2 H+ (R11931, EC 1.8.7.3). Catalysed by heterodisulfide reductase subunit A2: AW729_07990; heterodisulfide reductase subunit B2: AW729_10830; heterodisulfide reductase subunit C2: AW729_10825; heterodisulfide reductase subunit A1: AW729_06500; heterodisulfide reductase subunit B1: AW729_06505; heterodisulfide reductase subunit C1: AW729_06510. Alternatively: Coenzyme B + Coenzyme M + 2 Coenzyme F420 + 2 Reduced ferredoxin + 2 H+ <=> Coenzyme M 7-mercaptoheptanoylthreonine-phosphate heterodisulfide + 2 Reduced coenzyme F420 + 2 Oxidized ferredoxin (R11928, EC 1.8.98.4). Catalysed by heterodisulfide reductase subunit A2: AW729_07990; heterodisulfide reductase subunit B2: AW729_10830; heterodisulfide reductase subunit C2: AW729_10825. Alternatively: Coenzyme B + Coenzyme M + 2 Reduced ferredoxin + 2 H+ <=> Coenzyme M 7-mercaptoheptanoylthreonine-phosphate heterodisulfide + 2 Oxidized ferredoxin + 2 Hydrogen (R11943, EC 1.8.98.5). Catalysed by heterodisulfide reductase subunit A2: AW729_07990; heterodisulfide reductase subunit B2: AW729_10830; heterodisulfide reductase subunit C2: AW729_10825; F420-non-reducing hydrogenase large subunit: AW729_05505; F420-non-reducing hydrogenase iron-sulfur subunit: AW729_02750, AW729_05515; F420-non-reducing hydrogenase small subunit: AW729_05510. Alternatively: Coenzyme B + Coenzyme M + 2 Reduced ferredoxin + 2 CO2 + 2 H+ <=> Coenzyme M 7-mercaptoheptanoylthreonine-phosphate heterodisulfide + 2 Oxidized ferredoxin + 2 Formate (R11944, EC 1.8.98.6). Catalysed by formate dehydrogenase (coenzyme F420) beta subunit: AW729_02755; heterodisulfide reductase subunit A2: AW729_07990; heterodisulfide reductase subunit B2: AW729_10830; heterodisulfide reductase subunit C2: AW729_10825; F420-non-reducing hydrogenase iron-sulfur subunit: AW729_02750, AW729_05515; formate dehydrogenase (coenzyme F420) alpha subunit: AW729_02760.

[Pentose phosphate pathway, archaea, fructose-6P => ribose-5P (module M00580, complete in this genome)]
Step 1: D-Fructose 6-phosphate <=> D-arabino-Hex-3-ulose 6-phosphate. D-arabino-Hex-3-ulose 6-phosphate <=> D-Fructose 6-phosphate (R05339, EC 5.3.1.27). Catalysed by 6-phospho-3-hexuloisomerase: AW729_00875, AW729_05950.
Step 2: D-arabino-Hex-3-ulose 6-phosphate <=> D-Ribulose 5-phosphate. D-Ribulose 5-phosphate + Formaldehyde <=> D-arabino-Hex-3-ulose 6-phosphate (R05338, EC 4.1.2.43). Catalysed by 3-hexulose-6-phosphate synthase: AW729_08735; bifunctional enzyme Fae/Hps: AW729_07875.
Step 3: D-Ribulose 5-phosphate <=> D-Ribose 5-phosphate. D-Ribose 5-phosphate <=> D-Ribulose 5-phosphate (R01056, EC 5.3.1.6). Catalysed by ribose 5-phosphate isomerase A: AW729_00045.

[Cysteine biosynthesis, serine => cysteine (module M00021, complete in this genome)]
Step 1: L-Serine => O-Acetyl-L-serine. L-Serine + Acetyl-CoA <=> O-Acetyl-L-serine + CoA (R00586, EC 2.3.1.30). Catalysed by serine O-acetyltransferase: AW729_03300.
Step 2: O-Acetyl-L-serine + Hydrogen sulfide => L-Cysteine. O-Acetyl-L-serine + Hydrogen sulfide <=> L-Cysteine + Acetate (R00897, EC 2.5.1.47). Catalysed by cysteine synthase: AW729_03305, AW729_05585.

[Methanogenesis, CO2 => methane (module M00567, partly present)]
Step 1: CO2 <=> Formylmethanofuran. Formylmethanofuran + 2 Oxidized ferredoxin + H2O <=> Methanofuran + 2 Reduced ferredoxin + CO2 + 2 H+ (R03015, EC 1.2.7.12). Catalysed by formylmethanofuran dehydrogenase subunit A: AW729_05965; formylmethanofuran dehydrogenase subunit B: AW729_05970; formylmethanofuran dehydrogenase subunit C: AW729_05960; formylmethanofuran dehydrogenase subunit D: AW729_05975; 4Fe-4S ferredoxin: AW729_05980.
Step 2: Formylmethanofuran => 5-Formyl-5,6,7,8-tetrahydromethanopterin. Formylmethanofuran + 5,6,7,8-Tetrahydromethanopterin <=> Methanofuran + 5-Formyl-5,6,7,8-tetrahydromethanopterin (R03390, EC 2.3.1.101). Catalysed by formylmethanofuran--tetrahydromethanopterin N-formyltransferase: AW729_06880, AW729_07855.
Step 3: 5-Formyl-5,6,7,8-tetrahydromethanopterin <=> 5,10-Methenyltetrahydromethanopterin. 5,10-Methenyltetrahydromethanopterin + H2O <=> 5-Formyl-5,6,7,8-tetrahydromethanopterin + H+ (R03464, EC 3.5.4.27). Catalysed by methenyltetrahydromethanopterin cyclohydrolase: AW729_09545.
Step 4: 5,10-Methenyltetrahydromethanopterin => 5,10-Methylenetetrahydromethanopterin. 5,10-Methylenetetrahydromethanopterin + Coenzyme F420 + H+ <=> 5,10-Methenyltetrahydromethanopterin + Reduced coenzyme F420 (R04456, EC 1.5.98.1). Catalysed by methylenetetrahydromethanopterin dehydrogenase: AW729_06295.
Step 5: 5,10-Methylenetetrahydromethanopterin => 5-Methyl-5,6,7,8-tetrahydromethanopterin. 5,10-Methylenetetrahydromethanopterin + Reduced coenzyme F420 <=> 5-Methyl-5,6,7,8-tetrahydromethanopterin + Coenzyme F420 (R04464, EC 1.5.98.2). Catalysed by 5,10-methylenetetrahydromethanopterin reductase: AW729_10140.
Step 6: 5-Methyl-5,6,7,8-tetrahydromethanopterin + Coenzyme M => 2-(Methylthio)ethanesulfonate. 5-Methyl-5,6,7,8-tetrahydromethanopterin + Coenzyme M + 2 Sodium cation(side 1) <=> 5,6,7,8-Tetrahydromethanopterin + 2-(Methylthio)ethanesulfonate + 2 Sodium cation(side 2) (R04347, EC 7.2.1.4). Catalysed by tetrahydromethanopterin S-methyltransferase subunit A: AW729_05615; tetrahydromethanopterin S-methyltransferase subunit C: AW729_05625; tetrahydromethanopterin S-methyltransferase subunit D: AW729_05630; tetrahydromethanopterin S-methyltransferase subunit E: AW729_05635; tetrahydromethanopterin S-methyltransferase subunit F: AW729_05610; tetrahydromethanopterin S-methyltransferase subunit G: AW729_05605; tetrahydromethanopterin S-methyltransferase subunit H: AW729_05600.
Step 7: 2-(Methylthio)ethanesulfonate + Coenzyme B => Methane + Coenzyme M 7-mercaptoheptanoylthreonine-phosphate heterodisulfide. Reaction R04541 (AW729_05480, AW729_05495, AW729_05485), as in step 2 of module M00356.
Step 8: Coenzyme M 7-mercaptoheptanoylthreonine-phosphate heterodisulfide => Coenzyme B + Coenzyme M. Reaction R11931 (AW729_07990, AW729_10830, AW729_10825, AW729_06500, AW729_06505, AW729_06510), as in step 3 of module M00356. Alternatively: Reaction R11928 (AW729_07990, AW729_10830, AW729_10825), as in step 3 of module M00356. Alternatively: Reaction R11943 (AW729_07990, AW729_10830, AW729_10825, AW729_05505, AW729_02750, AW729_05515, AW729_05510), as in step 3 of module M00356. Alternatively: Reaction R11944 (AW729_02755, AW729_07990, AW729_10830, AW729_10825, AW729_02750, AW729_05515, AW729_02760), as in step 3 of module M00356.

[Reductive citrate cycle (Arnon-Buchanan cycle) (module M00173, partly present)]
Step 1: Acetyl-CoA <=> Pyruvate. Reaction R01196 (porA, AW729_05405, AW729_05415, AW729_05420, AW729_08560, AW729_08565), as in step 1 of module M00620.
Step 2: Pyruvate => Phosphoenolpyruvate. ATP + Pyruvate + H2O <=> AMP + Phosphoenolpyruvate + Orthophosphate (R00199, EC 2.7.9.2). Catalysed by pyruvate, water dikinase: AW729_05450.
Step 3: Phosphoenolpyruvate => Oxaloacetate. Reaction R00345.
* Alternative to steps 2-3: Pyruvate => Oxaloacetate. Reaction R00344 (AW729_02765, AW729_09895), as in step 2 of module M00620.
Step 4: Oxaloacetate <=> (S)-Malate. Reaction R00342 (AW729_04695), as in step 3 of module M00620.
Step 5: (S)-Malate <=> Fumarate. Reaction R01082 (AW729_05395, AW729_03355), as in step 4 of module M00620.
Step 6: Fumarate <=> Succinate. Quinone + Succinate <=> Hydroquinone + Fumarate (R02164, EC 1.3.5.1). Catalysed by succinate dehydrogenase flavoprotein subunit: AW729_01140; succinate dehydrogenase iron-sulfur subunit: AW729_01135.
Step 7: Succinate <=> Succinyl-CoA. Reaction R00405 (AW729_04295, AW729_08575), as in step 6 of module M00620.
Step 8: Succinyl-CoA <=> 2-Oxoglutarate. Reaction R01197 (AW729_08560, AW729_08565, AW729_08555, AW729_08570), as in step 7 of module M00620.
Step 9: 2-Oxoglutarate <=> Isocitrate. Reaction R00267.
Step 10: Isocitrate => cis-Aconitate. Reaction R01900.
Step 11: cis-Aconitate => Citrate. Reaction R01325.
Step 12: Citrate => (3S)-Citryl-CoA. Reaction R01322.
Step 13: (3S)-Citryl-CoA => Oxaloacetate + Acetyl-CoA. Reaction R00354.

[Serine biosynthesis, glycerate-3P => serine (module M00020, partly present)]
Step 1: 3-Phospho-D-glycerate => 3-Phosphonooxypyruvate. 3-Phospho-D-glycerate + NAD+ <=> 3-Phosphonooxypyruvate + NADH + H+ (R01513, EC 1.1.1.95). Catalysed by D-3-phosphoglycerate dehydrogenase / 2-oxoglutarate reductase: AW729_10050.
Step 2: 3-Phosphonooxypyruvate => O-Phospho-L-serine. Reaction R04173.
Step 3: O-Phospho-L-serine => L-Serine. O-Phospho-L-serine + H2O <=> L-Serine + Orthophosphate (R00582, EC 3.1.3.3). Catalysed by phosphoserine phosphatase: AW729_10335.

[Further reactions]
* Acetoacetyl-CoA <=> Acetyl-CoA. 2 Acetyl-CoA <=> CoA + Acetoacetyl-CoA (R00238, EC 2.3.1.9). Catalysed by acetyl-CoA C-acetyltransferase: AW729_06550.
* D-Glyceraldehyde 3-phosphate + Glycerone phosphate <=> D-Fructose 1,6-bisphosphate. D-Fructose 1,6-bisphosphate <=> Glycerone phosphate + D-Glyceraldehyde 3-phosphate (R01068, EC 4.1.2.13). Catalysed by fructose 1,6-bisphosphate aldolase/phosphatase: AW729_04710; fructose-bisphosphate aldolase / 2-amino-3,7-dideoxy-D-threo-hept-6-ulosonate synthase: AW729_06715.
* D-Fructose 1,6-bisphosphate => D-Fructose 6-phosphate. D-Fructose 1,6-bisphosphate + H2O <=> D-Fructose 6-phosphate + Orthophosphate (R00762, EC 3.1.3.11). Catalysed by fructose 1,6-bisphosphate aldolase/phosphatase: AW729_04710.
* Glycine => L-Serine. 5,10-Methylenetetrahydrofolate + Glycine + H2O <=> Tetrahydrofolate + L-Serine (R00945, EC 2.1.2.1). Catalysed by glycine hydroxymethyltransferase: AW729_08030.
* Hydroxypyruvate => D-Glycerate. D-Glycerate + NAD+ <=> Hydroxypyruvate + NADH + H+ (R01388, EC 1.1.1.29). Catalysed by glycerate dehydrogenase: AW729_00320.
* Glycine => Ammonia. Glycine + Tetrahydrofolate + NAD+ <=> 5,10-Methylenetetrahydrofolate + Ammonia + CO2 + NADH + H+ (R01221, EC 1.4.1.27). Catalysed by dihydrolipoyl dehydrogenase: AW729_10505.
* Acetate => Acetyl-CoA. ATP + Acetate + CoA <=> AMP + Diphosphate + Acetyl-CoA (R00235, EC 6.2.1.1). Catalysed by acetyl-CoA synthetase: AW729_05850.
* Dihydrolipoylprotein => Lipoylprotein. Dihydrolipoylprotein + NAD+ <=> Lipoylprotein + NADH + H+ (R03815, EC 1.8.1.4). Catalysed by dihydrolipoyl dehydrogenase: AW729_10505.
* D-Ribose 5-phosphate <=> 5-Phospho-alpha-D-ribose 1-diphosphate. ATP + D-Ribose 5-phosphate <=> AMP + 5-Phospho-alpha-D-ribose 1-diphosphate (R01049, EC 2.7.6.1). Catalysed by ribose-phosphate pyrophosphokinase: AW729_09605.
* Pyruvate => Acetyl-CoA. Pyruvate + CoA + NAD+ <=> Acetyl-CoA + CO2 + NADH + H+ (R00209, EC 1.2.1.104). Catalysed by dihydrolipoyl dehydrogenase: AW729_10505.
* (S)-3-Hydroxybutanoyl-CoA <=> Acetoacetyl-CoA. (S)-3-Hydroxybutanoyl-CoA + NADP+ <=> Acetoacetyl-CoA + NADPH + H+ (R01976, EC 1.1.1.157). Catalysed by 3-hydroxybutyryl-CoA dehydrogenase: AW729_02425.
* 2-Oxoglutarate => Succinyl-CoA. 2-Oxoglutarate + CoA + NAD+ <=> Succinyl-CoA + CO2 + NADH + H+ (R08549, EC 1.2.1.105). Catalysed by dihydrolipoyl dehydrogenase: AW729_10505.
* Formylmethanofuran => Formate. Formylmethanofuran + H2O <=> Formate + Methanofuran (R08060, EC 1.2.7.12). Catalysed by formylmethanofuran dehydrogenase subunit A: AW729_05965; formylmethanofuran dehydrogenase subunit B: AW729_05970; formylmethanofuran dehydrogenase subunit C: AW729_05960; formylmethanofuran dehydrogenase subunit D: AW729_05975; 4Fe-4S ferredoxin: AW729_05980.
* Formate => CO2. Formate + Coenzyme F420 <=> CO2 + Reduced coenzyme F420 (R10797, EC 1.17.98.3). Catalysed by formate dehydrogenase (coenzyme F420) beta subunit: AW729_02755; formate dehydrogenase (coenzyme F420) alpha subunit: AW729_02760.
* Links Coenzyme M + 5-Methyl-H4SPT and 2-(Methylthio)ethanesulfonate + Tetrahydrosarcinapterin. 5-Methyl-H4SPT + Coenzyme M + 2 Sodium cation(side 1) <=> Tetrahydrosarcinapterin + 2-(Methylthio)ethanesulfonate + 2 Sodium cation(side 2) (R12291, EC 7.2.1.4). Catalysed by tetrahydromethanopterin S-methyltransferase subunit A: AW729_05615; tetrahydromethanopterin S-methyltransferase subunit C: AW729_05625; tetrahydromethanopterin S-methyltransferase subunit D: AW729_05630; tetrahydromethanopterin S-methyltransferase subunit E: AW729_05635; tetrahydromethanopterin S-methyltransferase subunit F: AW729_05610; tetrahydromethanopterin S-methyltransferase subunit G: AW729_05605; tetrahydromethanopterin S-methyltransferase subunit H: AW729_05600.
* Formaldehyde => 5,10-Methylenetetrahydromethanopterin. 5,6,7,8-Tetrahydromethanopterin + Formaldehyde <=> 5,10-Methylenetetrahydromethanopterin + H2O (R08058, EC 4.2.1.147). Catalysed by bifunctional enzyme Fae/Hps: AW729_07875.

[Modules complete in this genome]
* Cysteine biosynthesis, serine => cysteine (M00021)
* Methanogenesis, methanol => methane (M00356)
* Glycolysis, core module involving three-carbon compounds (M00002)
* PRPP biosynthesis, ribose-5P => PRPP (M00005)
* Incomplete reductive citrate cycle, acetyl-CoA => oxoglutarate (M00620)
* Pentose phosphate pathway, archaea, fructose-6P => ribose-5P (M00580)
* Pyruvate oxidation, pyruvate => acetyl-CoA (M00307)
